Cardiolipin Biosynthesis CL(13:0/i-19:0/22:0/a-25:0) (SMP0198575)

Organism: Homo sapiens
Category: Metabolic

Summary
Cardiolipin (CL) is an important component of the inner mitochondrial membrane where it constitutes about 20% of the total lipid composition. It is essential for the optimal function of numerous enzymes that are involved in mitochondrial energy metabolism (Wikipedia). Cardiolipin biosynthesis occurs mainly in the mitochondria, but there also exists an alternative synthesis route for CDP-diacylglycerol that takes place in the endoplasmic reticulum. This second route may supplement this pathway. All membrane-localized enzymes are coloured dark green in the image. First, dihydroxyacetone phosphate (or glycerone phosphate) from glycolysis is used by the cytosolic enzyme glycerol-3-phosphate dehydrogenase [NAD(+)] to synthesize sn-glycerol 3-phosphate. Second, the mitochondrial outer membrane enzyme glycerol-3-phosphate acyltransferase esterifies an acyl-group to the sn-1 position of sn-glycerol 3-phosphate to form 1-acyl-sn-glycerol 3-phosphate (lysophosphatidic acid or LPA). Third, the enzyme 1-acyl-sn-glycerol-3-phosphate acyltransferase converts LPA into phosphatidic acid (PA or 1,2-diacyl-sn-glycerol 3-phosphate) by esterifying an acyl-group to the sn-2 position of the glycerol backbone. PA is then transferred to the inner mitochondrial membrane to continue cardiolipin synthesis. Fourth, magnesium-dependent phosphatidate cytidylyltransferase catalyzes the conversion of PA into CDP-diacylglycerol. Fifth, CDP-diacylglycerol--glycerol-3-phosphate 3-phosphatidyltransferase synthesizes phosphatidylglycerophosphate (PGP). Sixth, phosphatidylglycerophosphatase and protein-tyrosine phosphatase dephosphorylates PGP to form phosphatidylglycerol (PG). Last, cardiolipin synthase catalyzes the synthesis of cardiolipin by transferring a phosphatidyl group from a second CDP-diacylglycerol to PG. It requires a divalent metal cation cofactor.

References
PMID 16678169, PMID 21173190, PMID 22409430, PMID 18238778, PMID 16460752, PMID 24549054, PMID 7772607, PMID 14702039, PMID 17974005